One subsystem of Lactobacillus sp. UMNPBX14 (Tjmoutinho/Lactobacillus), a genome-scale metabolic model of Lactobacillus sp. UMNPBX14: 7 reactions and 4 genes.
The model file names no subsystems; reactions are grouped by the subsystem or pathway that their identifiers have in BiGG, VMH, KEGG or MetaCyc, so a group may be only a fragment of its pathway.

1. rxn04723, EC 1.2.1.-
   H2O + NAD + 3-Methylsalicylaldehyde <=> NADH + 2 H+ + 3-Methylsalicylate  (cytosol)
   Genes: 2042033_._3_._peg_._287

2. (2-naphthyl)methanol:NAD+ oxidoreductase, EC 1.1.1.1
   NAD + (2-Naphthyl)methanol <=> NADH + H+ + 2-Naphthaldehyde  (cytosol)
   Genes: 2042033_._3_._peg_._1309 or 2042033_._3_._peg_._1310 or 2042033_._3_._peg_._1549

3. rxn04737, EC 1.2.1.-
   H2O + NAD + 2-Naphthaldehyde <=> NADH + 2 H+ + 2-Naphthoic acid  (cytosol)
   Genes: 2042033_._3_._peg_._287

4. salicylaldehyde:NAD+ oxidoreductase, EC 1.2.1.-, 1.2.1.65
   H2O + NAD + Salicylaldehyde <=> NADH + 2 H+ + SALC  (cytosol)
   Genes: 2042033_._3_._peg_._287

5. 1-hydroxymethylnaphthalene:NAD+ oxidoreductase, EC 1.1.1.1
   NAD + 1-Naphthalenemethanol <=> NADH + H+ + 1-Naphthaldehyde  (cytosol)
   Genes: 2042033_._3_._peg_._1309 or 2042033_._3_._peg_._1310 or 2042033_._3_._peg_._1549

6. rxn04727, EC 1.2.1.-
   H2O + NAD + 1-Naphthaldehyde <=> NADH + 2 H+ + 1-Naphthoic acid  (cytosol)
   Genes: 2042033_._3_._peg_._287

7. rxn04744, EC 1.2.1.-
   H2O + NAD + 4-Hydroxymethylsalicylaldehyde <=> NADH + 2 H+ + 4-Hydroxymethylsalicylate  (cytosol)
   Genes: 2042033_._3_._peg_._287

Subsystem: Naphthalene degradation